Metabolic pathways - Macaca nemestrina (pig-tailed macaque) (part 9 of 15)
KEGG pathway mni01100
Organism: Macaca nemestrina (pig-tailed macaque) (Eukaryotes > Animals > Mammals > Primates)
Derived from the reference map by orthology, which does not show that the pathway is active here.

Further reactions
  Citrate <=> beta-Citryl-L-glutamate. ATP + Citrate + L-Glutamate <=> ADP + Orthophosphate + beta-Citryl-L-glutamate (R10677, EC 6.3.1.17). Catalysed by beta-citrylglutamate/N-acetylaspartylglutamate synthase: RIMKLB (105499881).
  3-Phospho-D-glyceroyl phosphate <=> 2,3-Bisphospho-D-glycerate (R01662, EC 5.4.2.4). Catalysed by bisphosphoglycerate/phosphoglycerate mutase: BPGM.
  2,3-Bisphospho-D-glycerate <=> 3-Phospho-D-glycerate. 2,3-Bisphospho-D-glycerate + Protein histidine <=> 3-Phospho-D-glycerate + Protein N(tau)-phospho-L-histidine (R01516, EC 5.4.2.11). Catalysed by bisphosphoglycerate/phosphoglycerate mutase: BPGM.
  2,3-Bisphospho-D-glycerate <=> 2-Phospho-D-glycerate. 2,3-Bisphospho-D-glycerate + H2O <=> 2-Phospho-D-glycerate + Orthophosphate (R09532, EC 3.1.3.80). Catalysed by multiple inositol-polyphosphate phosphatase / 2,3-bisphosphoglycerate 3-phosphatase: MINPP1 (105480955).
  D-Ribulose 5-phosphate <=> D-Ribulose. ATP + D-Ribulose <=> ADP + D-Ribulose 5-phosphate (R01526, EC 2.7.1.47). Catalysed by D-ribulokinase: FGGY (105495149).
  GTP <=> GMP. GTP + H2O <=> GMP + Diphosphate (R00426, EC 3.6.1.9). Catalysed by ectonucleotide pyrophosphatase/phosphodiesterase family member 1/3: ENPP3, ENPP1.
  GMP <=> GDP. GDP + H2O <=> GMP + Orthophosphate (R00328, EC 3.6.1.5, 3.6.1.6). Catalysed by apyrase: ENTPD8, ENTPD3; ectonucleoside triphosphate diphosphohydrolase 5/6: ENTPD6 (105486729), ENTPD5 (105495806); soluble calcium-activated nucleotidase 1: CANT1 (105469252); ectonucleoside triphosphate diphosphohydrolase 4: ENTPD4 (105482061).
  GDP <=> GTP. GTP + H2O <=> GDP + Orthophosphate (R00335, EC 3.6.1.5). Catalysed by apyrase: ENTPD8, ENTPD3.
  Guanosine 3'-diphosphate 5'-triphosphate <=> Guanosine 3',5'-bis(diphosphate). Guanosine 3'-diphosphate 5'-triphosphate + H2O <=> Guanosine 3',5'-bis(diphosphate) + Orthophosphate (R03409, EC 3.6.1.11). Catalysed by exopolyphosphatase: PRUNE1 (105497825).
  Guanosine 3',5'-bis(diphosphate) <=> GDP. Guanosine 3',5'-bis(diphosphate) + H2O <=> GDP + Diphosphate (R00336, EC 3.1.7.2). Catalysed by guanosine-3',5'-bis(diphosphate) 3'-pyrophosphohydrolase: HDDC3 (105488286).
  GDP <=> GTP. GTP + Pyruvate <=> GDP + Phosphoenolpyruvate (R00430, EC 2.7.1.40). Catalysed by pyruvate kinase: PKM; pyruvate kinase isozymes R/L: PKLR.
  GTP <=> 3',5'-Cyclic GMP. GTP <=> 3',5'-Cyclic GMP + Diphosphate (R00434, EC 4.6.1.1, 4.6.1.2). Catalysed by adenylate cyclase 1: ADCY1 (105494232); adenylate cyclase 2: ADCY2 (105489474); adenylate cyclase 3: ADCY3 (105479810); adenylate cyclase 4: ADCY4 (105477872); adenylate cyclase 5: ADCY5 (105470270); adenylate cyclase 6: ADCY6 (105492900); adenylate cyclase 7: ADCY7 (105492251); adenylate cyclase 8: ADCY8 (105492815); adenylate cyclase 9: ADCY9 (105467851); adenylate cyclase 10: 105489643, ADCY10 (105493050); guanylate cyclase soluble subunit alpha: GUCY1A1 (105488610), GUCY1A2 (105493756); guanylate cyclase soluble subunit beta: GUCY1B1 (105488612), 105490737; heat-stable enterotoxin receptor: GUCY2C (105481896); guanylate cyclase 2D/E: GUCY2D (105473858); guanylate cyclase 2F: GUCY2F (105490463); atrial natriuretic peptide receptor 1: NPR1 (105497945); atrial natriuretic peptide receptor 2: NPR2 (105485740).
  3',5'-Cyclic GMP <=> GMP. 3',5'-Cyclic GMP + H2O <=> GMP (R01234, EC 3.1.4.17, 3.1.4.35). Catalysed by rod cGMP-specific 3',5'-cyclic phosphodiesterase subunit alpha: PDE6A (105466882); cGMP-inhibited 3',5'-cyclic phosphodiesterase B: PDE3B (105486928); dual 3',5'-cyclic-AMP and -GMP phosphodiesterase 11: PDE11A (105483169); calcium/calmodulin-dependent 3',5'-cyclic nucleotide phosphodiesterase: PDE1B (105474217), PDE1C (105475828), PDE1A (105499543); rod cGMP-specific 3',5'-cyclic phosphodiesterase subunit beta: PDE6B (105483810); cone cGMP-specific 3',5'-cyclic phosphodiesterase subunit alpha': PDE6C (105480074); retinal rod rhodopsin-sensitive cGMP 3',5'-cyclic phosphodiesterase subunit delta: PDE6D (105473925); retinal rod rhodopsin-sensitive cGMP 3',5'-cyclic phosphodiesterase subunit gamma: PDE6G (105469302); retinal cone rhodopsin-sensitive cGMP 3',5'-cyclic phosphodiesterase subunit gamma: PDE6H (105481707); high affinity cGMP-specific 3',5'-cyclic phosphodiesterase 9: PDE9A (105472577); cGMP-specific 3',5'-cyclic phosphodiesterase: PDE5A (105486179); cGMP-dependent 3',5'-cyclic phosphodiesterase: PDE2A (105468705); cAMP and cAMP-inhibited cGMP 3',5'-cyclic phosphodiesterase 10: PDE10A (105487544); cGMP-inhibited 3',5'-cyclic phosphodiesterase A: PDE3A (105481259).
  Guanine <=> GMP. GMP + Diphosphate <=> Guanine + 5-Phospho-alpha-D-ribose 1-diphosphate (R01229, EC 2.4.2.8). Catalysed by hypoxanthine phosphoribosyltransferase: HPRT1 (105481416).
  Xanthine <=> Xanthosine 5'-phosphate. Xanthosine 5'-phosphate + Diphosphate <=> Xanthine + 5-Phospho-alpha-D-ribose 1-diphosphate (R02142, EC 2.4.2.8). Catalysed by hypoxanthine phosphoribosyltransferase: HPRT1.
  Xanthosine 5'-phosphate <=> Xanthosine. Xanthosine 5'-phosphate + H2O <=> Xanthosine + Orthophosphate (R02719, EC 3.1.3.5). Catalysed by 5'-nucleotidase: NT5C, NT5DC4, NT5C2, NT5C1B, NT5M, NT5C1A; 5'-nucleotidase: NT5E.
  Xanthosine <=> Xanthine. Xanthosine + Orthophosphate <=> Xanthine + alpha-D-Ribose 1-phosphate (R02297, EC 2.4.2.1). Catalysed by purine-nucleoside phosphorylase: PNP.
  1-Methylxanthine <=> 1,7-Dimethylxanthine. 1,7-Dimethylxanthine <=> 1-Methylxanthine (R07943, EC 1.14.14.1). Catalysed by cytochrome P450 family 1 subfamily A2: CYP1A2.
  1,7-Dimethylxanthine <=> 5-Acetylamino-6-formylamino-3-methyluracil (R07940, EC 2.3.1.5). Catalysed by arylamine N-acetyltransferase: NAT2 (105482132), 105482138.
  1,7-Dimethylxanthine <=> 1,7-Dimethyluric acid (R07945, EC 1.14.14.1). Catalysed by cytochrome P450 family 1 subfamily A2: CYP1A2.
  1,7-Dimethylxanthine <=> 1,7-Dimethyluric acid. 1,7-Dimethylxanthine + Oxygen + H2O <=> 1,7-Dimethyluric acid + Hydrogen peroxide (R07977, EC 1.17.3.2). Catalysed by xanthine dehydrogenase/oxidase: XDH.
  dGTP <=> dGMP. dGTP + H2O <=> dGMP + Diphosphate (R01855, EC 3.6.1.-). Catalysed by XTP/dITP diphosphohydrolase: ITPA (105481601).
  Deoxyguanosine <=> dGMP. ATP + Deoxyguanosine <=> ADP + dGMP (R01967, EC 2.7.1.113). Catalysed by deoxycitidine/deoxyadenosine/deoxyguanosine kinase: DCK (105477325); deoxyguanosine kinase: DGUOK (105465278).
  Deoxyguanosine <=> dGMP. dGMP + H2O <=> Deoxyguanosine + Orthophosphate (R01968, EC 3.1.3.5, 3.1.3.89). Catalysed by 5'-nucleotidase: NT5C, NT5DC4, NT5C2, NT5C1B, NT5M, NT5C1A; 5'-deoxynucleotidase: HDDC2 (105465549); 5'-nucleotidase: NT5E.
  Deoxyguanosine <=> Guanine. Deoxyguanosine + Orthophosphate <=> Guanine + 2-Deoxy-D-ribose 1-phosphate (R01969, EC 2.4.2.1). Catalysed by purine-nucleoside phosphorylase: PNP.
  Dihydrofolate <=> Folate. Dihydrofolate + NAD+ <=> Folate + NADH + H+ (R02235, EC 1.5.1.3). Catalysed by dihydrofolate reductase: DHFR, DHFR2.
  Folate <=> Tetrahydrofolate. Tetrahydrofolate + 2 NAD+ <=> Folate + 2 NADH + 2 H+ (R00937, EC 1.5.1.3). Catalysed by dihydrofolate reductase: DHFR, DHFR2.
  Tetrahydrofolate <=> 10-Formyltetrahydrofolate. 10-Formyltetrahydrofolate + NADP+ + H2O <=> Tetrahydrofolate + CO2 + NADPH + H+ (R00941, EC 1.5.1.6). Catalysed by formyltetrahydrofolate dehydrogenase: ALDH1L1 (105470240), ALDH1L2 (105497706).
  5,10-Methylenetetrahydrofolate <=> 5-Methyltetrahydrofolate. 5-Methyltetrahydrofolate + NADP+ <=> 5,10-Methylenetetrahydrofolate + NADPH + H+ (R01224, EC 1.5.1.53). Catalysed by methylenetetrahydrofolate reductase (NADPH): MTHFR (105473166).
  Tetrahydrofolate <=> Folinic acid. Folinic acid + L-Glutamate <=> Tetrahydrofolate + N-Formyl-L-glutamate (R03189, EC 2.1.2.5). Catalysed by glutamate formiminotransferase / formiminotetrahydrofolate cyclodeaminase: FTCD.
  Folinic acid <=> 5,10-Methenyltetrahydrofolate. ATP + Folinic acid + H+ <=> ADP + Orthophosphate + 5,10-Methenyltetrahydrofolate (R02301, EC 6.3.3.2). Catalysed by 5-formyltetrahydrofolate cyclo-ligase: MTHFS (105493114).
  5,10-Methenyltetrahydrofolate <=> 5-Formiminotetrahydrofolate. 5-Formiminotetrahydrofolate + H+ <=> 5,10-Methenyltetrahydrofolate + Ammonia (R02302, EC 4.3.1.4). Catalysed by glutamate formiminotransferase / formiminotetrahydrofolate cyclodeaminase: FTCD.
  Tetrahydrofolate <=> 10-Formyltetrahydrofolate. L-Methionyl-tRNA + 10-Formyltetrahydrofolate <=> Tetrahydrofolate + N-Formylmethionyl-tRNA (R03940, EC 2.1.2.9). Catalysed by methionyl-tRNA formyltransferase: MTFMT (105488530).
  Tetrahydrofolate <=> 5,10-Methenyltetrahydrofolate. 5'-Phosphoribosylglycinamide + 5,10-Methenyltetrahydrofolate + H2O <=> 5'-Phosphoribosyl-N-formylglycinamide + Tetrahydrofolate (R04326, EC 2.1.2.2). Catalysed by phosphoribosylamine--glycine ligase / phosphoribosylglycinamide formyltransferase / phosphoribosylformylglycinamidine cyclo-ligase: GART.
  Folate <=> Tetrahydrofolate. Tetrahydrofolate + 2 NADP+ <=> Folate + 2 NADPH + 2 H+ (R00940, EC 1.5.1.3). Catalysed by dihydrofolate reductase: DHFR, DHFR2.
  Dihydrofolate <=> Folate. Dihydrofolate + NADP+ <=> Folate + NADPH + H+ (R02236, EC 1.5.1.3). Catalysed by dihydrofolate reductase: DHFR, DHFR2.
  L-Methionine <=> 4-Methylthio-2-oxobutanoic acid. L-Methionine + H2O + Oxygen <=> 4-Methylthio-2-oxobutanoic acid + Ammonia + Hydrogen peroxide (R00648, EC 1.4.3.2). Catalysed by L-amino-acid oxidase: IL4I1.
  Methanethiol <=> Hydrogen sulfide. Methanethiol + Oxygen + H2O <=> Hydrogen sulfide + Formaldehyde + Hydrogen peroxide (R01851, EC 1.8.3.4). Catalysed by methanethiol oxidase: SELENBP1 (105497850).
  Thiosulfate <=> Sulfite. Thiosulfate + Cyanide ion <=> Sulfite + Thiocyanate (R01931, EC 2.8.1.1). Catalysed by thiosulfate/3-mercaptopyruvate sulfurtransferase: MPST, TST.
  ADP <=> AMP. ADP + H2O <=> AMP + Orthophosphate (R00122, EC 3.6.1.5). Catalysed by apyrase: ENTPD8, ENTPD3.
  AMP <=> Adenosine. ATP + Adenosine <=> ADP + AMP (R00185, EC 2.7.1.20). Catalysed by adenosine kinase: 105466002, ADK (105466223).
  Adenosine <=> Adenine. Adenosine + Orthophosphate <=> Adenine + alpha-D-Ribose 1-phosphate (R01561, EC 2.4.2.1). Catalysed by purine-nucleoside phosphorylase: PNP; purine-nucleoside/S-methyl-5'-thioadenosine phosphorylase / adenosine deaminase: LACC1.
  AMP <=> Adenine. AMP + Diphosphate <=> Adenine + 5-Phospho-alpha-D-ribose 1-diphosphate (R00190, EC 2.4.2.7). Catalysed by adenine phosphoribosyltransferase: APRT (105488840).
  P1,P4-Bis(5'-adenosyl)tetraphosphate <=> ATP. P1,P4-Bis(5'-adenosyl)tetraphosphate + H2O <=> ATP + AMP (R00184, EC 3.6.1.17). Catalysed by bis(5'-nucleosidyl)-tetraphosphatase: NUDT2 (105485679).
  ATP <=> AMP. ATP + H2O <=> AMP + Diphosphate (R00087, EC 3.6.1.9). Catalysed by ectonucleotide pyrophosphatase/phosphodiesterase family member 1/3: ENPP3, ENPP1.
  ATP <=> 3',5'-Cyclic AMP. ATP <=> 3',5'-Cyclic AMP + Diphosphate (R00089, EC 4.6.1.1). Catalysed by adenylate cyclase 1: ADCY1; adenylate cyclase 2: ADCY2; adenylate cyclase 3: ADCY3; adenylate cyclase 4: ADCY4; adenylate cyclase 5: ADCY5; adenylate cyclase 6: ADCY6; adenylate cyclase 7: ADCY7; adenylate cyclase 8: ADCY8; adenylate cyclase 9: ADCY9; adenylate cyclase 10: 105489643, ADCY10.
  3',5'-Cyclic AMP <=> AMP. 3',5'-Cyclic AMP + H2O <=> AMP (R00191, EC 3.1.4.17, 3.1.4.53). Catalysed by cAMP-specific phosphodiesterase 4: PDE4A (105486933), PDE4C (105487686), PDE4B (105498452), PDE4D (105499433); cGMP-inhibited 3',5'-cyclic phosphodiesterase B: PDE3B; dual 3',5'-cyclic-AMP and -GMP phosphodiesterase 11: PDE11A; calcium/calmodulin-dependent 3',5'-cyclic nucleotide phosphodiesterase: PDE1B, PDE1C, PDE1A; cGMP-dependent 3',5'-cyclic phosphodiesterase: PDE2A; high affinity cAMP-specific 3',5'-cyclic phosphodiesterase 7: PDE7B (105465663), PDE7A (105482198); high affinity cAMP-specific and IBMX-insensitive 3',5'-cyclic phosphodiesterase 8: PDE8A (105464709), PDE8B (105475109); cAMP and cAMP-inhibited cGMP 3',5'-cyclic phosphodiesterase 10: PDE10A; cGMP-inhibited 3',5'-cyclic phosphodiesterase A: PDE3A.
  dATP <=> dADP. dATP + Pyruvate <=> dADP + Phosphoenolpyruvate (R01138, EC 2.7.1.40). Catalysed by pyruvate kinase: PKM; pyruvate kinase isozymes R/L: PKLR.
  dADP <=> dAMP. ATP + dAMP <=> ADP + dADP (R01547, EC 2.7.4.3). Catalysed by adenylate kinase: AK1, AK8, AK7, AK5, 105484702, AK2, AK4; adenylate kinase: AK6; adenylate/nucleoside-diphosphate kinase: AK9.
  dAMP <=> Deoxyadenosine. dAMP + H2O <=> Deoxyadenosine + Orthophosphate (R02088, EC 3.1.3.5, 3.1.3.89). Catalysed by 5'-nucleotidase: NT5C, NT5DC4, NT5C2, NT5C1B, NT5M, NT5C1A; 5'-deoxynucleotidase: HDDC2; 5'-nucleotidase: NT5E.
  Deoxyadenosine <=> Deoxyinosine. Deoxyadenosine + H2O <=> Deoxyinosine + Ammonia (R02556, EC 3.5.4.4). Catalysed by adenosine deaminase: ADA; adenosine deaminase CECR1: ADA2.
  Deoxyadenosine <=> Adenine. Deoxyadenosine + Orthophosphate <=> Adenine + 2-Deoxy-D-ribose 1-phosphate (R02557, EC 2.4.2.1). Catalysed by purine-nucleoside phosphorylase: PNP.
  dAMP <=> Deoxyadenosine. ATP + Deoxyadenosine <=> ADP + dAMP (R02089, EC 2.7.1.76). Catalysed by deoxycitidine/deoxyadenosine/deoxyguanosine kinase: DCK.
  Sulfite <=> Sulfate. Sulfite + Oxygen + H2O <=> Sulfate + Hydrogen peroxide (R00533, EC 1.8.3.1). Catalysed by sulfite oxidase: SUOX (105474166).
  Hydrogen sulfide <=> S-Sulfanylglutathione. Hydrogen sulfide + Glutathione + Quinone <=> S-Sulfanylglutathione + Hydroquinone (R11929, EC 1.8.5.8). Catalysed by eukaryotic sulfide quinone oxidoreductase: SQOR (105490926).
  S-Sulfanylglutathione <=> Sulfite. S-Sulfanylglutathione + Oxygen + H2O <=> Glutathione + Sulfite (R08678, EC 1.13.11.18). Catalysed by sulfur dioxygenase: ETHE1 (105463857).
  Cob(I)yrinate a,c diamide <=> Adenosyl cobyrinate a,c diamide. Cob(I)yrinate a,c diamide + ATP <=> Adenosyl cobyrinate a,c diamide + Triphosphate (R05220, EC 2.5.1.17). Catalysed by cob(I)alamin adenosyltransferase: MMAB.
  1-(5'-Phosphoribosyl)-5-amino-4-imidazolecarboxamide <=> 5-Amino-4-imidazolecarboxyamide. 1-(5'-Phosphoribosyl)-5-amino-4-imidazolecarboxamide + Diphosphate <=> 5-Amino-4-imidazolecarboxyamide + 5-Phospho-alpha-D-ribose 1-diphosphate (R04378, EC 2.4.2.7). Catalysed by adenine phosphoribosyltransferase: APRT.
  Hypoxanthine <=> Deoxyinosine. Deoxyinosine + Orthophosphate <=> Hypoxanthine + 2-Deoxy-D-ribose 1-phosphate (R02748, EC 2.4.2.1). Catalysed by purine-nucleoside phosphorylase: PNP.
  IMP <=> Hypoxanthine. IMP + Diphosphate <=> Hypoxanthine + 5-Phospho-alpha-D-ribose 1-diphosphate (R01132, EC 2.4.2.8). Catalysed by hypoxanthine phosphoribosyltransferase: HPRT1.
  IMP <=> GMP. IMP + Ammonia + NADP+ <=> GMP + NADPH + H+ (R01134, EC 1.7.1.7). Catalysed by GMP reductase: GMPR2 (105477857), GMPR (105482483).
  Dimethylallyl diphosphate <=> tRNA containing 6-isopentenyladenosine. Dimethylallyl diphosphate + tRNA adenine <=> Diphosphate + tRNA containing 6-isopentenyladenosine (R01122, EC 2.5.1.75). Catalysed by tRNA dimethylallyltransferase: TRIT1 (105494793).
  3-Methyl-2-oxobutanoic acid <=> [Dihydrolipoyllysine-residue (2-methylpropanoyl)transferase] S-(2-methylpropanoyl)dihydrolipoyllysine. 3-Methyl-2-oxobutanoic acid + Enzyme N6-(lipoyl)lysine <=> [Dihydrolipoyllysine-residue (2-methylpropanoyl)transferase] S-(2-methylpropanoyl)dihydrolipoyllysine + CO2 (R01701, EC 1.2.4.4). Catalysed by 2-oxoisovalerate dehydrogenase E1 component subunit alpha: BCKDHA; 2-oxoisovalerate dehydrogenase E1 component subunit beta: BCKDHB.
  2-Oxobutanoate <=> 2-(alpha-Hydroxypropyl)thiamine diphosphate. 2-Oxobutanoate + Thiamin diphosphate <=> 2-(alpha-Hydroxypropyl)thiamine diphosphate + CO2 (R10996, EC 1.2.4.4). Catalysed by 2-oxoisovalerate dehydrogenase E1 component subunit alpha: BCKDHA; 2-oxoisovalerate dehydrogenase E1 component subunit beta: BCKDHB.
  2-(alpha-Hydroxypropyl)thiamine diphosphate <=> Enzyme N6-(S-propyldihydrolipoyl)lysine. 2-(alpha-Hydroxypropyl)thiamine diphosphate + Enzyme N6-(lipoyl)lysine <=> Enzyme N6-(S-propyldihydrolipoyl)lysine + Thiamin diphosphate (R10997, EC 1.2.4.4). Catalysed by 2-oxoisovalerate dehydrogenase E1 component subunit alpha: BCKDHA; 2-oxoisovalerate dehydrogenase E1 component subunit beta: BCKDHB.
  (S)-3-Methyl-2-oxopentanoic acid <=> [Dihydrolipoyllysine-residue (2-methylpropanoyl)transferase] S-(2-methylbutanoyl)dihydrolipoyllysine. (S)-3-Methyl-2-oxopentanoic acid + Enzyme N6-(lipoyl)lysine <=> [Dihydrolipoyllysine-residue (2-methylpropanoyl)transferase] S-(2-methylbutanoyl)dihydrolipoyllysine + CO2 (R04225, EC 1.2.4.4). Catalysed by 2-oxoisovalerate dehydrogenase E1 component subunit alpha: BCKDHA; 2-oxoisovalerate dehydrogenase E1 component subunit beta: BCKDHB.
  (S)-2-Methylbutanoyl-CoA <=> [Dihydrolipoyllysine-residue (2-methylpropanoyl)transferase] S-(2-methylbutanoyl)dihydrolipoyllysine. (S)-2-Methylbutanoyl-CoA + Enzyme N6-(dihydrolipoyl)lysine <=> CoA + [Dihydrolipoyllysine-residue (2-methylpropanoyl)transferase] S-(2-methylbutanoyl)dihydrolipoyllysine (R03174, EC 2.3.1.168). Catalysed by 2-oxoisovalerate dehydrogenase E2 component (dihydrolipoyl transacylase): DBT.
  D-Fructose <=> D-Fructose 6-phosphate. ATP + D-Fructose <=> ADP + D-Fructose 6-phosphate (R00760, EC 2.7.1.1). Catalysed by hexokinase: HK2, HK1, HKDC1, HK3.
  D-Fructose <=> D-Fructose 1-phosphate. ATP + D-Fructose <=> ADP + D-Fructose 1-phosphate (R00866, EC 2.7.1.3). Catalysed by ketohexokinase: KHK (105479765).
  D-Fructose 1-phosphate <=> Glycerone phosphate. D-Fructose 1-phosphate <=> Glycerone phosphate + D-Glyceraldehyde (R02568, EC 4.1.2.13). Catalysed by fructose-bisphosphate aldolase, class I: ALDOC, ALDOB, ALDOA, 105496960.
  alpha-D-Glucose <=> beta-D-Glucose (R01602, EC 5.1.3.3). Catalysed by aldose 1-epimerase: GALM.
  beta-D-Glucose <=> beta-D-Glucose 6-phosphate. ATP + beta-D-Glucose <=> ADP + beta-D-Glucose 6-phosphate (R01600, EC 2.7.1.1, 2.7.1.2). Catalysed by hexokinase: HK2, HK1, HKDC1, HK3; glucokinase: GCK.
  beta-D-Glucose <=> beta-D-Glucose 6-phosphate. beta-D-Glucose + ADP <=> beta-D-Glucose 6-phosphate + AMP (R09086, EC 2.7.1.147). Catalysed by ADP-dependent glucokinase: ADPGK.
  alpha-D-Glucose <=> Dextrin. Dextrin + H2O <=> D-Glucose + Dextrin (R01791, EC 3.2.1.10, 3.2.1.3). Catalysed by sucrase-isomaltase: SI (105466450); maltase-glucoamylase: MGAM2 (105471250), MGAM (105471255).
  alpha-D-Glucose 6-phosphate <=> alpha-D-Glucose. alpha-D-Glucose 6-phosphate + H2O <=> alpha-D-Glucose + Orthophosphate (R01788, EC 3.1.3.9). Catalysed by glucose-6-phosphatase: G6PC3 (105469320), G6PC1 (105472085), G6PC2 (105483371).
  (Man)1 (Ser/Thr)1 <=> (GlcNAc)1 (Man)1 (Ser/Thr)1. UDP-N-acetyl-D-glucosamine + G13027 <=> UDP + G13026 (R07619, EC 2.4.1.-). Catalysed by beta-1,2-N-acetylglucosaminyltransferase: POMGNT1 (105494958).
  (GlcNAc)1 (Man)1 (Ser/Thr)1 <=> (GlcNAc)2 (Man)1 (Ser/Thr)1. UDP-N-acetyl-D-glucosamine + G13026 <=> UDP + G13028 (R07621, EC 2.4.1.-). Catalysed by mannosyl alpha-1,6-glycoprotein beta-1,6-N-acetyl-glucosaminyltransferase, isozyme B: MGAT5B.
  CTP <=> CMP. CTP + H2O <=> CMP + Diphosphate (R00515, EC 3.6.1.9, 3.6.1.-). Catalysed by ectonucleotide pyrophosphatase/phosphodiesterase family member 1/3: ENPP3, ENPP1; putative bifunctional nucleoside triphosphate pyrophosphatase / methyltransferase: ASMTL (105478258).
  CMP <=> Cytidine. CMP + H2O <=> Cytidine + Orthophosphate (R00511, EC 3.1.3.5, 3.1.3.91). Catalysed by 5'-nucleotidase: NT5C, NT5DC4, NT5C2, NT5C1B, NT5M, NT5C1A; 5'-nucleotidase: NT5E; 7-methylguanosine nucleotidase: NT5C3B (105472142), NT5C3A (105475846).
  Cytidine <=> Uridine. Cytidine + H2O <=> Uridine + Ammonia (R01878, EC 3.5.4.5). Catalysed by cytidine deaminase: CDA (105483086).
  Malonate <=> Malonyl-CoA. ATP + Malonate + CoA <=> AMP + Diphosphate + Malonyl-CoA (R12300, EC 6.2.1.76, 6.2.1.-). Catalysed by malonyl-CoA/methylmalonyl-CoA synthetase: ACSF3.
  CMP <=> Cytidine. ATP + Cytidine <=> ADP + CMP (R00513, EC 2.7.1.48). Catalysed by uridine kinase: UCK1 (105464052), UCKL1 (105470466), UCK2 (105492967).
  CMP <=> Cytidine. UTP + Cytidine <=> UDP + CMP (R00516). Catalysed by uridine kinase: UCK1, UCKL1, UCK2.
  CMP <=> Cytidine. GTP + Cytidine <=> GDP + CMP (R00517, EC 2.7.1.48). Catalysed by uridine kinase: UCK1, UCKL1, UCK2.
  CMP <=> Cytidine. dATP + Cytidine <=> dADP + CMP (R01548). Catalysed by uridine kinase: UCK1, UCKL1, UCK2.
  CMP <=> Cytidine. dGTP + Cytidine <=> dGDP + CMP (R02091). Catalysed by uridine kinase: UCK1, UCKL1, UCK2.
  CMP <=> Cytidine. dCTP + Cytidine <=> dCDP + CMP (R02371). Catalysed by uridine kinase: UCK1, UCKL1, UCK2.
  CMP <=> Cytidine. dUTP + Cytidine <=> dUDP + CMP (R02372). Catalysed by uridine kinase: UCK1, UCKL1, UCK2.
  CTP <=> CDP. CTP + H2O <=> CDP + Orthophosphate (R00569, EC 3.6.1.5). Catalysed by apyrase: ENTPD8, ENTPD3.
  CDP <=> CMP. ATP + CMP <=> ADP + CDP (R00512, EC 2.7.4.14). Catalysed by UMP-CMP kinase: CMPK1; UMP-CMP kinase 2, mitochondrial: CMPK2.
  CDP <=> CMP. CDP + H2O <=> CMP + Orthophosphate (R00514, EC 3.6.1.5). Catalysed by apyrase: ENTPD8, ENTPD3.
  dCTP <=> dCMP. dCTP + H2O <=> dCMP + Diphosphate (R01668, EC 3.6.1.12). Catalysed by dCTP diphosphatase: DCTPP1 (105482916).
  UTP <=> UDP. UTP + H2O <=> UDP + Orthophosphate (R00159, EC 3.6.1.5). Catalysed by apyrase: ENTPD8, ENTPD3.
  dUDP <=> dUMP. ATP + dUMP <=> ADP + dUDP (R02098, EC 2.7.4.9). Catalysed by dTMP kinase: DTYMK.
  dUMP <=> dCMP. dCMP + H2O <=> dUMP + Ammonia (R01663, EC 3.5.4.12). Catalysed by dCMP deaminase: DCTD (105466608).
  L-Lysine + Biotin <=> Biocytin. Biocytin + H2O <=> Biotin + L-Lysine (R01077, EC 3.5.1.12). Catalysed by biotinidase: BTD (105490406).
  D-Proline <=> 1-Pyrroline-2-carboxylate. D-Proline + Oxygen <=> 1-Pyrroline-2-carboxylate + Hydrogen peroxide (R02894, EC 1.4.3.3). Catalysed by D-amino-acid oxidase: DAO.
  Cadaverine <=> 5-Aminopentanal. Cadaverine + H2O + Oxygen <=> 5-Aminopentanal + Ammonia + Hydrogen peroxide (R06740, EC 1.4.3.21). Catalysed by primary-amine oxidase: AOC3 (105472087), 105472089, AOC2 (105472092).
  (S)-2,3,4,5-Tetrahydropyridine-2-carboxylate <=> L-Pipecolate. L-Pipecolate + Oxygen <=> (S)-2,3,4,5-Tetrahydropyridine-2-carboxylate + Hydrogen peroxide (R02204, EC 1.5.3.7). Catalysed by sarcosine oxidase / L-pipecolate oxidase: PIPOX.
  L-Serine <=> D-Serine (R00589, EC 5.1.1.18). Catalysed by serine racemase: SRR (105471736).
  L-Serine <=> Dehydroalanine. L-Serine <=> Dehydroalanine + H2O (R00590, EC 4.3.1.17). Catalysed by L-serine/L-threonine ammonia-lyase: SDSL, SDS.
  L-Serine <=> L-Cysteine. L-Serine + Hydrogen sulfide <=> L-Cysteine + H2O (R00891, EC 4.2.1.22). Catalysed by cystathionine beta-synthase: CBS.
  L-Serine <=> 5,10-Methylenetetrahydromethanopterin. L-Serine + 5,6,7,8-Tetrahydromethanopterin <=> 5,10-Methylenetetrahydromethanopterin + Glycine + H2O (R09099, EC 2.1.2.1). Catalysed by glycine hydroxymethyltransferase: SHMT2, SHMT1.
  Chitin <=> N-Acetyl-D-glucosamine. Chitin + H2O <=> N-Acetyl-D-glucosamine + Chitin (R01206, EC 3.2.1.14). Catalysed by chitinase: 105479216, 105479217, CHIT1 (105484764).
  N-Acetyl-D-glucosamine <=> N-Acetyl-D-mannosamine (R01207, EC 5.1.3.8). Catalysed by N-acylglucosamine 2-epimerase: RENBP (105467313).
  Chitin <=> Chitobiose. Chitin + H2O <=> Chitobiose + Chitin (R02334, EC 3.2.1.14). Catalysed by chitinase: 105479216, 105479217, CHIT1.
  Chitobiose <=> N-Acetyl-D-glucosamine. Chitobiose + H2O <=> 2 N-Acetyl-D-glucosamine (R00022, EC 3.2.1.52). Catalysed by hexosaminidase: HEXB, HEXA.
  Uroporphyrinogen I <=> Coproporphyrinogen I. Uroporphyrinogen I <=> Coproporphyrinogen I + 4 CO2 (R04972, EC 4.1.1.37). Catalysed by uroporphyrinogen decarboxylase: UROD.
  Heme <=> Biliverdin. Heme + 3 [Reduced NADPH---hemoprotein reductase] + 3 Oxygen <=> Biliverdin + CO + Fe2+ + 3 [Oxidized NADPH---hemoprotein reductase] + 3 H2O (R00311, EC 1.14.14.18). Catalysed by heme oxygenase 1: HMOX1 (105493975); heme oxygenase 2: HMOX2 (105467840).
  Heme <=> Cytochrome c. Cytochrome c <=> Apocytochrome c + Heme (R02480, EC 4.4.1.17). Catalysed by cytochrome c heme-lyase: HCCS (105478114).
  Heme <=> Heme O. Heme + H2O + trans,trans-Farnesyl diphosphate <=> Heme O + Diphosphate (R07411, EC 2.5.1.141). Catalysed by heme o synthase: COX10 (105473529).
  Heme O <=> Heme A. Heme O + H2O + 2 Acceptor <=> Heme A + 2 Reduced acceptor (R07412, EC 1.17.99.9). Catalysed by heme a synthase: COX15 (105478412).
  L-Proline <=> Hydroxyproline. L-Proline + 2-Oxoglutarate + Oxygen <=> Hydroxyproline + Succinate + CO2 (R01252, EC 1.14.11.2). Catalysed by prolyl 4-hydroxylase: P4HA1 (105466027), P4HA2 (105467184), P4HA3 (105468730).
  Hydroxyproline <=> L-1-Pyrroline-3-hydroxy-5-carboxylate. Hydroxyproline + NAD+ <=> L-1-Pyrroline-3-hydroxy-5-carboxylate + NADH + H+ (R03291, EC 1.5.1.2). Catalysed by pyrroline-5-carboxylate reductase: PYCR1, PYCR2, PYCR3, 105500005.
  Hydroxyproline <=> L-1-Pyrroline-3-hydroxy-5-carboxylate. Hydroxyproline + NADP+ <=> L-1-Pyrroline-3-hydroxy-5-carboxylate + NADPH + H+ (R03293, EC 1.5.1.2). Catalysed by pyrroline-5-carboxylate reductase: PYCR1, PYCR2, PYCR3, 105500005.
  Hydroxyproline <=> L-1-Pyrroline-3-hydroxy-5-carboxylate. Hydroxyproline + Quinone <=> L-1-Pyrroline-3-hydroxy-5-carboxylate + Hydroquinone (R03295, EC 1.5.5.3). Catalysed by hydroxyproline dehydrogenase: PRODH2 (105495496).
  alpha-D-Ribose 1-phosphate <=> D-Ribose 5-phosphate (R01057, EC 5.4.2.2, 5.4.2.7). Catalysed by phosphoglucomutase: PGM1; phosphoglucomutase / phosphopentomutase: PGM2.
  UMP <=> UTP. UTP + H2O <=> UMP + Diphosphate (R00662, EC 3.6.1.9, 3.6.1.-). Catalysed by ectonucleotide pyrophosphatase/phosphodiesterase family member 1/3: ENPP3, ENPP1; putative bifunctional nucleoside triphosphate pyrophosphatase / methyltransferase: ASMTL.
  UMP <=> Uridine. UMP + H2O <=> Uridine + Orthophosphate (R00963, EC 3.1.3.5). Catalysed by 5'-nucleotidase: NT5C, NT5DC4, NT5C2, NT5C1B, NT5M, NT5C1A; 5'-nucleotidase: NT5E.
  UMP <=> Uridine. UTP + Uridine <=> UDP + UMP (R00967). Catalysed by uridine kinase: UCK1, UCKL1, UCK2.
  UMP <=> Uridine. GTP + Uridine <=> GDP + UMP (R00968, EC 2.7.1.48). Catalysed by uridine kinase: UCK1, UCKL1, UCK2.
  UMP <=> Uridine. ITP + Uridine <=> IDP + UMP (R00970). Catalysed by uridine kinase: UCK1, UCKL1, UCK2.
  UMP <=> Uridine. dGTP + Uridine <=> dGDP + UMP (R01880). Catalysed by uridine kinase: UCK1, UCKL1, UCK2.
  UMP <=> Uridine. dTTP + Uridine <=> dTDP + UMP (R02097). Catalysed by uridine kinase: UCK1, UCKL1, UCK2.
  UMP <=> Uridine. dCTP + Uridine <=> dCDP + UMP (R02327). Catalysed by uridine kinase: UCK1, UCKL1, UCK2.
  UMP <=> Uridine. dUTP + Uridine <=> dUDP + UMP (R02332). Catalysed by uridine kinase: UCK1, UCKL1, UCK2.
  Riboflavin <=> FMN. FMN + H2O <=> Riboflavin + Orthophosphate (R00548, EC 3.1.3.2). Catalysed by tartrate-resistant acid phosphatase type 5: ACP5 (105471188); low molecular weight phosphotyrosine protein phosphatase: ACP1; lysosomal acid phosphatase: ACP2 (105471681).
  FAD <=> FMN. FAD + H2O <=> AMP + FMN (R00160, EC 3.6.1.9). Catalysed by ectonucleotide pyrophosphatase/phosphodiesterase family member 1/3: ENPP3, ENPP1.
  Thiamin diphosphate <=> Thiamin monophosphate. Thiamin diphosphate + H2O <=> Thiamin monophosphate + Orthophosphate (R00615, EC 3.6.1.15). Catalysed by nucleoside-triphosphatase: NTPCR.
  Thiamin diphosphate <=> Thiamin triphosphate. Thiamin triphosphate + H2O <=> Thiamin diphosphate + Orthophosphate (R00618, EC 3.6.1.28). Catalysed by thiamine-triphosphatase: THTPA (105499590).
